One subsystem of Generated by homology with MetaCyc database (JunGeng/Microbiota-D3), a genome-scale metabolic model of an organism or community that the file does not name: 3 reactions and 2 genes.

1. trans-2-hexenoyl-CoA reductase, EC 1.3.1.44
   trans-hex-2-enoyl-CoA + NADH + H+ => hexanoyl-CoA + NAD+  (system)
   Genes: WP_044928436.1
   Evidence: PMID 3102464

2. crotonyl-CoA reductase, EC 1.3.1.44
   crotonyl-CoA + NADH + H+ => butanoyl-CoA + NAD+  (system)
   Genes: WP_044928436.1
   Evidence: PMID 3102464

3. pyruvate synthase;pyruvate:ferredoxin oxidoreductase;pyruvate ferredoxin oxidoreductase;pyruvate-ferredoxin oxidoreductase, EC 1.2.7.1
   CoA + 2 Oxidized-ferredoxins + pyruvate <=> acetyl-CoA + CO2 + H+ + 2 Reduced-ferredoxins  (system)
   Genes: WP_003531527.1

Genes: WP_044928436.1, WP_003531527.1

Subsystem: pyruvate fermentation to hexanol (engineered)